Ac/N-end rule pathway in an organism or community that the file does not name
Subsystem of bin_086 (David-Lee86/min-com-choc), a genome-scale metabolic model of an organism or community that the file does not name. It holds 21 reactions and 4 genes.

1. RXN-17858
   acetyl-CoA + an N-terminal-L-methionyl-L-tyrosyl-[protein] => an N-terminal Nα-acetyl-L-methionyl-L-tyrosyl-[protein] + CoA + H+  (cytosol)
   Genes: bin_086_contig4_187571_188116_+

2. RXN-17854
   acetyl-CoA + an N-terminal-L-methionyl-L-leucyl-[protein] => an N-terminal Nα-acetyl-L-methionyl-L-leucyl-[protein] + CoA + H+  (cytosol)
   Genes: bin_086_contig4_187571_188116_+

3. RXN-17856
   acetyl-CoA + an N-terminal-L-methionyl-L-phenylalanyl-[protein] => an N-terminal Nα-acetyl-L-methionyl-L-phenylalanyl-[protein] + CoA + H+  (cytosol)
   Genes: bin_086_contig4_187571_188116_+

4. RXN-17875
   an N-terminal-L-methionyl-glycyl-[protein] + H2O => an N-terminal glycyl-[protein] + L-methionine  (cytosol)
   Genes: (bin_086_contig4_657836_658981_+) or (bin_086_contig1_404906_406246_+)

5. RXN-17862
   acetyl-CoA + an N-terminal glycyl-[protein] => an N-terminal Nα-acetyl-glycyl-[protein] + CoA + H+  (cytosol)
   Genes: bin_086_contig8_375723_376439_+

6. RXN-17878
   an N-terminal-L-methionyl-L-valyl-[protein] + H2O => an N-terminal L-valyl-[protein] + L-methionine  (cytosol)
   Genes: (bin_086_contig4_657836_658981_+) or (bin_086_contig1_404906_406246_+)

7. RXN-17859
   acetyl-CoA + an N-terminal L-valyl-[protein] => an N-terminal Nα-acetyl-L-valyl-[protein] + CoA + H+  (cytosol)
   Genes: bin_086_contig8_375723_376439_+

8. RXN-17874
   an N-terminal-L-methionyl-L-cysteinyl-[protein] + H2O => an N-terminal L-cysteinyl-[protein] + L-methionine  (cytosol)
   Genes: (bin_086_contig4_657836_658981_+) or (bin_086_contig1_404906_406246_+)

9. RXN-17861
   acetyl-CoA + an N-terminal L-cysteinyl-[protein] => an N-terminal Nα-acetyl-L-cysteinyl-[protein] + CoA + H+  (cytosol)
   Genes: bin_086_contig8_375723_376439_+

10. RXN-17877
   an N-terminal-L-methionyl-L-threonyl-[protein] + H2O => an N-terminal L-threonyl-[protein] + L-methionine  (cytosol)
   Genes: (bin_086_contig4_657836_658981_+) or (bin_086_contig1_404906_406246_+)

11. RXN-17864
   acetyl-CoA + an N-terminal L-threonyl-[protein] => an N-terminal Nα-acetyl-L-threonyl-[protein] + CoA + H+  (cytosol)
   Genes: bin_086_contig8_375723_376439_+

12. RXN-17873
   an N-terminal-L-methionyl-L-alanyl-[protein] + H2O => an N-terminal L-alanyl-[protein] + L-methionine  (cytosol)
   Genes: (bin_086_contig4_657836_658981_+) or (bin_086_contig1_404906_406246_+)

13. RXN-17860
   acetyl-CoA + an N-terminal L-alanyl-[protein] => an N-terminal N-acetyl-L-alanyl-[protein] + CoA + H+  (cytosol)
   Genes: bin_086_contig8_375723_376439_+

14. RXN-17876
   an N-terminal-L-methionyl-L-seryl-[protein] + H2O => an N-terminal L-seryl-[protein] + L-methionine  (cytosol)
   Genes: (bin_086_contig4_657836_658981_+) or (bin_086_contig1_404906_406246_+)

15. RXN-17863
   acetyl-CoA + an N-terminal L-seryl-[protein] => an N-terminal Nα-acetyl-L-seryl-[protein] + CoA + H+  (cytosol)
   Genes: bin_086_contig8_375723_376439_+

16. RXN-17853
   an N-terminal-L-methionyl-L-glutamyl-[protein] + acetyl-CoA => an N-terminal Nα-acetyl-L-methionyl-L-glutamyl-[protein] + CoA + H+  (cytosol)

17. RXN-17850
   an N-terminal-L-methionyl-L-asparaginyl-[protein] + acetyl-CoA => an N-terminal-Nα-acetyl-L-methionyl-L-asparaginyl-[protein] + CoA + H+  (cytosol)

18. RXN-17851
   an N-terminal-L-methionyl-L-glutaminyl-[protein] + acetyl-CoA => an N-terminal Nα-acetyl-L-methionyl-L-glutaminyl-[protein] + CoA + H+  (cytosol)

19. RXN-17852
   an N-terminal-L-methionyl-L-aspartyl-[protein] + acetyl-CoA => an N-terminal-Nα-acetyl-L-methionyl-L-aspartyl-[protein] + CoA + H+  (cytosol)

20. RXN-17855
   acetyl-CoA + an N-terminal-L-methionyl-L-isoleucyl-[protein] => an N-terminal Nα-acetyl-L-methionyl-L-isoleucyl-[protein] + CoA + H+  (cytosol)

21. RXN-17857
   acetyl-CoA + an N-terminal-L-methionyl-L-tryptophyl-[protein] => an N-terminal Nα-acetyl-L-methionyl-L-tryptophyl-[protein] + CoA + H+  (cytosol)